Path2Models BMID000000142148: Linoleic acid metabolism
Organism: Shewanella putrefaciens (strain 200)
1 reaction and 1 gene.
The model assigns no subsystems; reactions are grouped by the KEGG pathway of their KEGG reaction, so a group may be only a fragment of its pathway. Arrows are two-way because the pipeline did not curate directions.

- linoleate + 1-acylglycerophosphocholine <-> a 1,2-diacyl-sn-glycero-3-phosphocholine + H2O in the intracellular. Phosphatidylcholine 2-acylhydrolase (EC 3.1.1.4), encoded by Sput200_3154.